Phenylalanine Tyrosine Tryptophan Biosynthesis in an organism or community that the file does not name
Subsystem of CLasA4_M14 (cristalzucsd/Liberibacter), a genome-scale metabolic model of an organism or community that the file does not name. It holds 18 reactions and 6 genes.

1. 3-deoxy-D-arabino-heptulosonate 7-phosphate synthetase, EC 2.5.1.54
   H2O + D-Erythrose 4-phosphate + Phosphoenolpyruvate => Phosphate + 2-Dehydro-3-deoxy-D-arabino-heptonate 7-phosphate  (cytosol)
   Genes: VBICanLib130745_0575

2. 3-dehydroquinate synthase, EC 4.2.3.4
   2-Dehydro-3-deoxy-D-arabino-heptonate 7-phosphate => Phosphate + 3-Dehydroquinate  (cytosol)

3. 3-dehydroquinate dehydratase, irreversible, EC 4.2.1.10
   3-Dehydroquinate <=> H2O + 3-Dehydroshikimate  (cytosol)

4. Shikimate dehydrogenase, EC 1.1.1.25, 1.1.1.282
   NADPH + H+ + 3-Dehydroshikimate <=> NADP+ + Shikimate  (cytosol)

5. Shikimate kinase, EC 2.7.1.71
   ATP + Shikimate => H+ + ADP + Shikimate 5-phosphate  (cytosol)

6. 3-phosphoshikimate 1-carboxyvinyltransferase, EC 2.5.1.19
   Phosphoenolpyruvate + Shikimate 5-phosphate <=> Phosphate + 5-O-(1-Carboxyvinyl)-3-phosphoshikimate  (cytosol)
   Genes: VBICanLib130745_0375

7. Chorismate synthase, EC 4.2.3.5
   5-O-(1-Carboxyvinyl)-3-phosphoshikimate => Phosphate + Chorismate  (cytosol)

8. Anthranilate synthase, EC 4.1.3.27
   L-Glutamine + Chorismate => H+ + L-Glutamate + Pyruvate + Anthranilate  (cytosol)
   Genes: VBICanLib130745_0325

9. Anthranilate phosphoribosyltransferase, EC 2.4.2.18
   5-Phospho-alpha-D-ribose 1-diphosphate + Anthranilate => Diphosphate + N-(5-Phospho-D-ribosyl)anthranilate  (cytosol)
   Genes: VBICanLib130745_0325

10. Phosphoribosylanthranilate isomerase (irreversible), EC 5.3.1.24
   N-(5-Phospho-D-ribosyl)anthranilate <=> 1-(2-Carboxyphenylamino)-1-deoxy-D-ribulose 5-phosphate  (cytosol)
   Genes: VBICanLib130745_0020

11. Indole-3-glycerol-phosphate synthase, EC 4.1.1.48
   H+ + 1-(2-Carboxyphenylamino)-1-deoxy-D-ribulose 5-phosphate => CO2 + H2O + C'-(3-Indolyl)-glycerol 3-phosphate  (cytosol)
   Genes: VBICanLib130745_0020

12. Tryptophan synthase (indoleglycerol phosphate), EC 4.1.2.8, 4.2.1.20
   C'-(3-Indolyl)-glycerol 3-phosphate <=> Glyceraldehyde 3-phosphate + Indole  (cytosol)

13. Tryptophan synthase (indole), EC 4.2.1.122, 4.2.1.20
   L-Serine + Indole => H2O + L-Tryptophan  (cytosol)

14. Phenylalanine transaminase, EC 2.6.1.1, 2.6.1.5, 2.6.1.57
   2-Oxoglutarate + L-Phenylalanine <=> L-Glutamate + Phenylpyruvate  (cytosol)

15. Chorismate mutase, EC 5.4.99.5
   Chorismate => Prephenate  (cytosol)

16. Prephenate dehydrogenase, EC 1.3.1.12
   NAD+ + Prephenate => 3-(4-Hydroxyphenyl)pyruvate + CO2 + NADH  (cytosol)
   Genes: VBICanLib130745_0375

17. Prephenate dehydratase, EC 4.2.1.51, 4.2.1.91
   H+ + Prephenate => CO2 + H2O + Phenylpyruvate  (cytosol)
   Genes: VBICanLib130745_0375

18. Phenylalanyl-tRNA synthetase, EC 6.1.1.20
   ATP + L-Phenylalanine + TRNA(Phe) => AMP + Diphosphate + L-Phenylalanyl-tRNA(Phe)  (cytosol)
   Genes: (VBICanLib130745_0214) and (VBICanLib130745_0215)

Genes: VBICanLib130745_0325, VBICanLib130745_0575, VBICanLib130745_0020, VBICanLib130745_0214, VBICanLib130745_0215, VBICanLib130745_0375